pyruvate fermentation to isobutanol (engineered) in Ectocarpus
Subsystem of fwgem Ectocarpus sp6 SP, a genome-scale metabolic model of Ectocarpus. It holds 3 reactions and 5 genes.

reaction | equation | compartment | EC | gene rule | PMID
(S)-2-acetolactate pyruvate-lyase (carboxylating) | H+ + 2 pyruvate -> (S)-2-acetolactate + CO2 | cytosol | - | (Ecto_sp6_S_contig202_6357_1) or (Ecto_sp6_S_contig39_11177_1) | -
(R)-2,3-Dihydroxy-3-methylbutanoate:NADP+ oxidoreductase (isomerizing) | (S)-2-acetolactate + NADPH + H+ -> (2R)-2,3-dihydroxy-3-methylbutanoate + NADP+ | cytosol | - | (Ecto_sp6_S_contig85_17657_1) or (Ecto_sp6_S_contig3_8877_1) | -
(R)-2,3-Dihydroxy-3-methylbutanoate hydro-lyase | (2R)-2,3-dihydroxy-3-methylbutanoate -> 3-methyl-2-oxobutanoate + H2O | cytosol | - | Ecto_sp6_S_contig38_10874_1 | -